Drug metabolism in Clostridium perfringens F262
Subsystem of AGORA2 Clostridium perfringens F262, a genome-scale metabolic model of Clostridium perfringens F262, version 2.01. It holds 176 reactions and 5 genes.

1. 1-hydroxy S-ibuprofen beta-glucuronidase (1HIBUP_S_GLCAASE)
   1-hydroxy S-ibuprofen-glucuronide + H2O -> 1-hydroxy S-ibuprofen + D-glucuronate + H+  (cytosol)
   Genes: 883064.3.143_56.peg

2. 1-OH-midazolam-glucuronide beta-glucuronidase (1HMDGLUC_GLCAASE)
   1-OH-midazolam-glucuronide + H2O -> 1-OH-midazolam + D-glucuronate  (cytosol)
   Genes: 883064.3.143_56.peg

3. 2-hydroxy-atorvastatin-acyl-glucuronide beta-glucuronidase (2HATVACIDGLUC_GLCAASE)
   2-hydroxy-atorvastatin-acyl-glucuronide + H2O -> 2-hydroxy-atorvastatin-acid / ortho-hydroxy-atorvastatin acid + D-glucuronate + H+  (cytosol)
   Genes: 883064.3.143_56.peg

4. 2-hydroxy-atorvastatin-lactone-glucuronide beta-glucuronidase (2HATVLACGLUC_GLCAASE)
   2-hydroxy-atorvastatin-lactone-glucuronide + H2O -> 2-hydroxy-atorvastatin-lactone / ortho-hydroxy-atorvastatin lactone + D-glucuronate  (cytosol)
   Genes: 883064.3.143_56.peg

5. 2-hydroxy-S-ibuprofen beta-glucuronidase (2HIBUP_S_GLCAASE)
   2-hydroxy S-ibuprofen-glucuronide + H2O -> 2-hydroxy-S-ibuprofen + D-glucuronate + H+  (cytosol)
   Genes: 883064.3.143_56.peg

6. 2-Hydroxy Carbamazepine Glucuronide beta-glucuronidase (2OH_CBZ_GLC_GLCAASE)
   2-Hydroxy Carbamazepine Glucuronide + H2O -> 2-Hydroxycarbamazepine + D-glucuronate  (cytosol)
   Genes: 883064.3.143_56.peg

7. 2-Hydroxymetronidazole Glucuronide beta-glucuronidase (2OH_MTZ_GLC_GLCAASE)
   2-Hydroxymetronidazole Glucuronide + H2O -> 2-Hydroxymetronidazole + D-glucuronate  (cytosol)
   Genes: 883064.3.143_56.peg

8. 3-hydroxy S-ibuprofen beta-glucuronidase (3HIBUP_S_GLCAASE)
   3-hydroxy S-ibuprofen-glucuronide + H2O -> 3-hydroxy S-ibuprofen + D-glucuronate + H+  (cytosol)
   Genes: 883064.3.143_56.peg

9. 3-Hydroxy Carbamazepine Glucuronide beta-glucuronidase (3OH_CBZ_GLC_GLCAASE)
   3-Hydroxy Carbamazepine Glucuronide + H2O -> 3-Hydroxycarbamazepine + D-glucuronate  (cytosol)
   Genes: 883064.3.143_56.peg

10. 3-Hydroxydesloratadine Glucuronide beta-glucuronidase (3OH_DLOR_GLC_GLCAASE)
   3-Hydroxydesloratadine Glucuronide + H2O -> 3-Hydroxydesloratadine + D-glucuronate  (cytosol)
   Genes: 883064.3.143_56.peg

11. 3-Hydroxy N-Desethylamiodarone Glucuronide (3-Hydroxy_MDEA_Glc) (M15) beta-glucuronidase (3OH_MDEA_GLC_GLCAASE)
   3-Hydroxy N-Desethylamiodarone Glucuronide (3-Hydroxy_MDEA_Glc) (M15) + H2O -> 3-Hydroxy N-Desethylamiodarone (3-Hydroxy_MDEA) (M8) + D-glucuronate  (cytosol)
   Genes: 883064.3.143_56.peg

12. 3-Hydroxymorphinan O-Glucuronide beta-glucuronidase (3OH_MXN_GLC_GLCAASE)
   3-Hydroxymorphinan O-Glucuronide + H2O -> 3-Hydroxymorphinan + D-glucuronate  (cytosol)
   Genes: 883064.3.143_56.peg

13. 4-Dehydroxytempol 1-O-Glucuronide beta-glucuronidase (4DH_TPNO_1GLC_GLCAASE)
   4-Dehydroxytempol 1-O-Glucuronide + H2O -> 4-Dehydroxytempol + D-glucuronate + H+  (cytosol)
   Genes: 883064.3.143_56.peg

14. 4-OH-midazolam-glucuronide beta-glucuronidase (4HMDGLUC_GLCAASE)
   4-OH-midazolam-glucuronide + H2O -> 4-OH-midazolam + D-glucuronate  (cytosol)
   Genes: 883064.3.143_56.peg

15. 4-Hydroxydiclofenac Glucuronide beta-glucuronidase (4OH_DCF_GLC_GLCAASE)
   4-Hydroxydiclofenac Glucuronide + H2O -> 4-Hydroxydiclofenac + D-glucuronate + H+  (cytosol)
   Genes: 883064.3.143_56.peg

16. 4-Hydroxybenzyl Ketoprofen Glucuronide beta-glucuronidase (4OH_KP_GLC_GLCAASE)
   4-Hydroxybenzyl Ketoprofen Glucuronide + H2O -> 4-Hydroxybenzyl Ketoprofen + D-glucuronate + H+  (cytosol)
   Genes: 883064.3.143_56.peg

17. 4-Hydroxy Levamisole Glucuronide beta-glucuronidase (4OH_LEVOLE_GLC_GLCAASE)
   4-Hydroxy Levamisole Glucuronide + H2O -> 4-Hydroxy Levamisole (M1) + D-glucuronate  (cytosol)
   Genes: 883064.3.143_56.peg

18. 4-Hydroxymethamphetamine Glucuronide beta-glucuronidase (4OH_METH_GLC_GLCAASE)
   4-Hydroxymethamphetamine Glucuronide + H2O -> 4-Hydroxymethamphetamine + D-glucuronate + H+  (cytosol)
   Genes: 883064.3.143_56.peg

19. 4-Hydroxypropranolol Glucuronide beta-glucuronidase (4OH_PROPL_GLC_GLCAASE)
   4-Hydroxypropranolol Glucuronide + H2O -> 4-Hydroxypropanolol + D-glucuronate  (cytosol)
   Genes: 883064.3.143_56.peg

20. 4-Hydroxy Triazolam Glucuronide beta-glucuronidase (4OH_TRZ_GLC_GLCAASE)
   4-Hydroxy Triazolam Glucuronide + H2O -> 4-Hydroxytriazolam + D-glucuronate  (cytosol)
   Genes: 883064.3.143_56.peg

21. 4-Hydroxyvoriconazole Glucuronide beta-glucuronidase (4OH_VCZ_GLC_GLCAASE)
   4-Hydroxyvoriconazole Glucuronide + H2O -> 4-Hydroxyvoriconazole + D-glucuronate + H+  (cytosol)
   Genes: 883064.3.143_56.peg

22. 5-hydroxy-fluvastatin-glucuronide beta-glucuronidase (5OHFVSGLU_GLCAASE)
   5-hydroxy-fluvastatin-glucuronide + H2O -> 5-hydroxy-fluvastatin + D-glucuronate  (cytosol)
   Genes: 883064.3.143_56.peg

23. 5-Hydroxy-Sulfapyridine-O-Glucuronide beta-glucuronidase (5OH_SULFP_GLC_GLCAASE)
   5-Hydroxy-Sulfapyridine-O-Glucuronide + H2O -> 5-Hydroxy-Sulfapyridine + D-glucuronate + H+  (cytosol)
   Genes: 883064.3.143_56.peg

24. 6-beta-OH-gliclazide-glucuronide beta-glucuronidase (6BHGLZGLC_GLCAASE)
   6-beta-OH-gliclazide-glucuronide + H2O -> 6-beta-OH-gliclazide + D-glucuronate  (cytosol)
   Genes: 883064.3.143_56.peg

25. 6-hydroxy-fluvastatin-glucuronide beta-glucuronidase (6OHFVSGLU_GLCAASE)
   6-hydroxy-fluvastatin-glucuronide + H2O -> 6-hydroxy-fluvastatin + D-glucuronate  (cytosol)
   Genes: 883064.3.143_56.peg

26. 7-beta-OH-gliclazide beta-glucuronidase (7BHGLZ_GLCAASE)
   7-beta-OH-gliclazide-glucuronide + H2O -> 7-beta-OH-gliclazide + D-glucuronate  (cytosol)
   Genes: 883064.3.143_56.peg

27. 7-hydroxy-Efavirenz Glucuronide beta-glucuronidase (7OH_EFV_GLC_GLCAASE)
   7-hydroxy-Efavirenz Glucuronide + H2O -> 7-hydroxy-Efavirenz + D-glucuronate + H+  (cytosol)
   Genes: 883064.3.143_56.peg

28. 8 14-Dihydroxyefavirenz Glucuronide beta-glucuronidase (814DIOH_EFV_GLC_GLCAASE)
   8,14-Dihydroxyefavirenz Glucuronide + H2O -> 8,14-Dihydroxyefavirenz + D-glucuronate + H+  (cytosol)
   Genes: 883064.3.143_56.peg

29. 8-hydroxy-Efavirenz Glucuronide beta-glucuronidase (8OH_EFV_GLC_GLCAASE)
   8-hydroxy-Efavirenz Glucuronide + H2O -> 8-hydroxy-Efavirenz + D-glucuronate + H+  (cytosol)
   Genes: 883064.3.143_56.peg

30. Acetaminophen glucuronide beta-glucuronidase (ACMPGLU_GLCAASE)
   Acetaminophen glucuronide + H2O -> acetaminophen/ paracetamol + D-glucuronate  (cytosol)
   Genes: 883064.3.143_56.peg

31. Acetaminophen Glucuronide beta-glucuronidase (ACMP_GLC_GLCAASE)
   Acetaminophen Glucuronide + H2O -> acetaminophen/ paracetamol + D-glucuronate  (cytosol)
   Genes: 883064.3.143_56.peg

32. Acetyl 4-Aminobenzoylglycine Glucuronide beta-glucuronidase (AC_AMN_B_GLY_GLC_GLCAASE)
   Acetyl 4-Aminobenzoylglycine Glucuronide + H2O -> Acetyl 4-Aminobenzoylglycine + D-glucuronate  (cytosol)
   Genes: 883064.3.143_56.peg

33. 4-Hydroxyalprazolam Glucuronide beta-glucuronidase (ALPZ_4OH_GLC_GLCAASE)
   4-Hydroxyalprazolam Glucuronide + H2O -> 4-Hydroxyalprazolam + D-glucuronate  (cytosol)
   Genes: 883064.3.143_56.peg

34. Alpha-Hydroxyalprazolam Glucuronide beta-glucuronidase (ALPZ_AOH_GLC_GLCAASE)
   Alpha-Hydroxyalprazolam Glucuronide + H2O -> Alpha-Hydroxyalprazolam + D-glucuronate  (cytosol)
   Genes: 883064.3.143_56.peg

35. Desmethylalfentanil Glucuronide (AM14 Glucuronide) beta-glucuronidase (AM14_GLC_GLCAASE)
   Desmethylalfentanil Glucuronide (AM14 Glucuronide) + H2O -> Desmethylalfentanil (AM14) + D-glucuronate + H+  (cytosol)
   Genes: 883064.3.143_56.peg

36. AM1c-glucuronide (cyclosporine) beta-glucuronidase (AM1CGLC_GLCAASE)
   AM1c-glucuronide (cyclosporine) + H2O -> AM1c (cyclosporine) + D-glucuronate  (cytosol)
   Genes: 883064.3.143_56.peg

37. N-(4-Hydroxyphenyl)Propanamide Glucuronide (AM5 Glucuronide) beta-glucuronidase (AM5_GLC_GLCAASE)
   N-(4-Hydroxyphenyl)Propanamide Glucuronide (AM5 Glucuronide) + H2O -> N-(4-Hydroxyphenyl)Propanamide (AM5) + D-glucuronate + H+  (cytosol)
   Genes: 883064.3.143_56.peg

38. Desmethylnoralfentanil Glucuronide (AM6 Glucuronide) beta-glucuronidase (AM6_GLC_GLCAASE)
   Desmethylnoralfentanil Glucuronide (AM6 Glucuronide) + H2O -> Desmethylnoralfentanil (AM6) + D-glucuronate + H+  (cytosol)
   Genes: 883064.3.143_56.peg

39. Carboxylamiodarone Glucuronide (M19) beta-glucuronidase (AMIO_C_GLC_GLCAASE)
   Carboxylamiodarone Glucuronide (M19) + H2O -> Carboxylamiodarone (M12) + D-glucuronate + H+  (cytosol)
   Genes: 883064.3.143_56.peg

40. Amiodarone Glucuronide (M16) beta-glucuronidase (AMIO_GLC_GLCAASE)
   Amiodarone Glucuronide (M16) + H2O -> Amiodarone + D-glucuronate + H+  (cytosol)
   Genes: 883064.3.143_56.peg

41. Amantadine M6 Glucuronide beta-glucuronidase (AMNTD_M6_GLC_GLCAASE)
   Amantadine M6 Glucuronide + H2O -> Oxidation Product Of M3 M6 + D-glucuronate  (cytosol)
   Genes: 883064.3.143_56.peg

42. 4-Aminobenzoylglycine Glucuronide beta-glucuronidase (AMN_B_GLY_GLC_GLCAASE)
   4-Aminobenzoylglycine Glucuronide + H2O -> 4-Aminobenzoylglycine + D-glucuronate  (cytosol)
   Genes: 883064.3.143_56.peg

43. atorvastatin-acyl-glucuronide / G2 beta-glucuronidase (ATVACYLGLUC_GLCAASE)
   atorvastatin-acyl-glucuronide / G2 -> atorvastatin-lactone + D-glucuronate  (cytosol)
   Genes: 883064.3.143_56.peg

44. atorvastatin-ether-glucuronide -G1 beta-glucuronidase (ATVETHGLUC_GLCAASE)
   atorvastatin-ether-glucuronide -G1 + 2 H2O -> atorvastatin-acid + 2 D-glucuronate  (cytosol)
   Genes: 883064.3.143_56.peg

45. atorvastatin-lactone-ether-glucuronide / G3 beta-glucuronidase (ATVLACGLUC_GLCAASE)
   atorvastatin-lactone-ether-glucuronide / G3 + H2O -> atorvastatin-lactone + D-glucuronate  (cytosol)
   Genes: 883064.3.143_56.peg

46. Bis-(P-Hydroxy-Phenyl)-Pyridyl-2-Methane Glucuronide beta-glucuronidase (BHPM_GLC_GLCAASE)
   Bis-(P-Hydroxy-Phenyl)-Pyridyl-2-Methane Glucuronide + H2O -> (Bis-(P-Hydroxyphenyl)-Pyridyl-2-Methane + D-glucuronate + H+  (cytosol)
   Genes: 883064.3.143_56.peg

47. BILR M10 beta-glucuronidase (BILR_M10_GLCAASE)
   BILR M10 + H2O -> BILR 355 + D-glucuronate + H+  (cytosol)
   Genes: 883064.3.143_56.peg

48. BILR M12 beta-glucuronidase (BILR_M12_GLCAASE)
   BILR M12 + H2O -> BILR M7 + D-glucuronate + H+  (cytosol)
   Genes: 883064.3.143_56.peg

49. BILR M15 beta-glucuronidase (BILR_M15_GLCAASE)
   BILR M15 + H2O -> BILR M14 + D-glucuronate + H+  (cytosol)
   Genes: 883064.3.143_56.peg

50. BILR M16 beta-glucuronidase (BILR_M16_GLCAASE)
   BILR M16 + H2O -> BILR 355 + D-glucuronate + H+  (cytosol)
   Genes: 883064.3.143_56.peg

51. Bosentan Glucuronide beta-glucuronidase (BSN_GLC_GLCAASE)
   Bosentan Glucuronide + H2O -> Bosentan + D-glucuronate + H+  (cytosol)
   Genes: 883064.3.143_56.peg

52. Benzoic Acid Glucuronide beta-glucuronidase (BZ_GLC_GLCAASE)
   Benzoic Acid Glucuronide + H2O -> benzoate + D-glucuronate + H+  (cytosol)
   Genes: 883064.3.143_56.peg

53. S-carboxy ibuprofen beta-glucuronidase (CARIBUP_S_GLCAASE)
   S-carboxy ibuprofen glucuronide + H2O -> S-carboxy ibuprofen + D-glucuronate + H+  (cytosol)
   Genes: 883064.3.143_56.peg

54. Carbamazepine Glucuronide beta-glucuronidase (CBZ_GLC_GLCAASE)
   Carbamazepine Glucuronide + H2O -> Carbamazepine + D-glucuronate  (cytosol)
   Genes: 883064.3.143_56.peg

55. CD6168 Glucuronide beta-glucuronidase (CD6168_GLC_GLCAASE)
   CD6168 Glucuronide + H2O -> CD6168 + D-glucuronate + 2 H+  (cytosol)
   Genes: 883064.3.143_56.peg

56. Chloramphenicol 3-Glucuronide beta-glucuronidase (CHLPHNCL_GLC_GLCAASE)
   Chloramphenicol 3-Glucuronide + H2O -> Chloramphenicol + D-glucuronate  (cytosol)
   Genes: 883064.3.143_56.peg

57. Chloramphenicol Microbiota nitroreduction (CAP_NR)
   Chloramphenicol + H+ + NADPH <-> H2O + NADP+ + Nitrosochloramphenicol  (cytosol)
   Genes: 883064.3.179.peg

58. Carboxycelecoxib Glucuronide beta-glucuronidase (CLCXB_C_GLC_GLCAASE)
   Carboxycelecoxib Glucuronide + H2O -> Carboxycelecoxib + D-glucuronate + H+  (cytosol)
   Genes: 883064.3.143_56.peg

59. Celecoxib Glucuronide beta-glucuronidase (CLCXB_GLC_GLCAASE)
   Celecoxib Glucuronide + H2O -> Celecoxib + D-glucuronate  (cytosol)
   Genes: 883064.3.143_56.peg

60. Clopidogrel Acyl-Beta-D-Glucuronide beta-glucuronidase (CLOBI_GLC_GLCAASE)
   Clopidogrel Acyl-Beta-D-Glucuronide + H2O -> Clopidogrel Carboxylic Acid + D-glucuronate  (cytosol)
   Genes: 883064.3.143_56.peg

61. cerivastatin-M1-glucuronide beta-glucuronidase (CVM1GLUC_GLCAASE)
   cerivastatin-M1-glucuronide + H2O -> cerivastatin-M1 + D-glucuronate  (cytosol)
   Genes: 883064.3.143_56.peg

62. cerivastatin-M23-glucuronide beta-glucuronidase (CVM23GLUC_GLCAASE)
   cerivastatin-M23-glucuronide + H2O -> cerivastatin-M23 + D-glucuronate  (cytosol)
   Genes: 883064.3.143_56.peg

63. Clonazepam Microbiota nitroreduction (CZP_NR)
   Clonazepam + 3 H+ + 3 NADPH <-> 7-Aminoclonazepam + 2 H2O + 3 NADP+  (cytosol)
   Genes: 883064.3.179.peg

64. Deaminated Amiodarone Glucuronide (M14) beta-glucuronidase (DAA_GLC_GLCAASE)
   Deaminated Amiodarone Glucuronide (M14) + H2O -> Deaminated Amiodarone (M5) + D-glucuronate  (cytosol)
   Genes: 883064.3.143_56.peg

65. Diclofenac Acyl Glucuronide beta-glucuronidase (DCF_GLC_GLCAASE)
   Diclofenac Acyl Glucuronide + H2O -> Diclofenac + D-glucuronate + H+  (cytosol)
   Genes: 883064.3.143_56.peg

66. Di-N-Desethylamiodarone Glucuronide Conjugate (DDEA_Glc) beta-glucuronidase (DDEA_GLC_GLCAASE)
   Di-N-Desethylamiodarone Glucuronide Conjugate (DDEA_Glc) + H2O -> Di-N-Desethylamiodarone (DDEA) + D-glucuronate  (cytosol)
   Genes: 883064.3.143_56.peg

67. Desmethylastemozole Glucuronide beta-glucuronidase (DES_ASTZL_GLC_GLCAASE)
   Desmethylastemozole Glucuronide + H2O -> Desmethylastemizole + D-glucuronate  (cytosol)
   Genes: 883064.3.143_56.peg

68. Cytidine Deaminase (Gemcitabine) (DFDCYTDD)
   Gemcitabine + H2O + H+ -> 2,2-Difluorodeoxyuridine + Ammonium  (cytosol)
   Genes: 883064.3.2334.peg

69. Digoxin 16-Glucuronide beta-glucuronidase (DIGOXIN_GLC_GLCAASE)
   Digoxin 16-Glucuronide + H2O -> Digoxin + D-glucuronate + H+  (cytosol)
   Genes: 883064.3.143_56.peg

70. Deleobuvir Glucuronide beta-glucuronidase (DLB_GLC_GLCAASE)
   Deleobuvir Glucuronide + H2O -> Deleobuvir + D-glucuronate + 2 H+  (cytosol)
   Genes: 883064.3.143_56.peg

71. Donepezil Metabolite M11 beta-glucuronidase (DNPZ_M11_GLCAASE)
   Donepezil Metabolite M11 + H2O -> 6-O-Desmethyldonepezil + D-glucuronate  (cytosol)
   Genes: 883064.3.143_56.peg

72. Donepezil Metabolite M12 beta-glucuronidase (DNPZ_M12_GLCAASE)
   Donepezil Metabolite M12 + H2O -> 5-O-Desmethyl Donepezil + D-glucuronate  (cytosol)
   Genes: 883064.3.143_56.peg

73. Donepezil Metabolite M13 beta-glucuronidase (DNPZ_M13_GLCAASE)
   Donepezil Metabolite M13 + H2O -> Donepezil Metabolite M9 + D-glucuronate  (cytosol)
   Genes: 883064.3.143_56.peg

74. Donepezil Metabolite M14 beta-glucuronidase (DNPZ_M14_GLCAASE)
   Donepezil Metabolite M14 + H2O -> Donepezil Metabolite M9 + D-glucuronate  (cytosol)
   Genes: 883064.3.143_56.peg

75. Etravarine Dihydroxylated Glucuronide beta-glucuronidase (DOH_ETR_GLC_GLCAASE)
   Etravarine Dihydroxylated Glucuronide + H2O -> Etravarine Dihydroxylated (M4, M5, M6) + D-glucuronate + H+  (cytosol)
   Genes: 883064.3.143_56.peg

76. Dihydroxyvoriconazole Glucuronide beta-glucuronidase (DOH_VCZ_GLC_GLCAASE)
   Dihydroxyvoriconazole Glucuronide + H2O -> Dihydroxyvoriconazole + D-glucuronate + H+  (cytosol)
   Genes: 883064.3.143_56.peg

77. Dextrorphan O-Glucuronide beta-glucuronidase (DXO_GLC_GLCAASE)
   Dextrorphan O-Glucuronide + H2O -> Dextrorphan + D-glucuronate + H+  (cytosol)
   Genes: 883064.3.143_56.peg

78. Efavirenz Glucuronide beta-glucuronidase (EFV_GLC_GLCAASE)
   Efavirenz Glucuronide + H2O -> Efavirenz + D-glucuronate + H+  (cytosol)
   Genes: 883064.3.143_56.peg

79. Eltrombopag Glucuronide (M2) beta-glucuronidase (ELTR_GLC_GLCAASE)
   Eltrombopag Glucuronide (M2) + H2O -> Eltrombopag + D-glucuronate + H+  (cytosol)
   Genes: 883064.3.143_56.peg

80. Eltrombopag M4 (Glucuronide Conjugate) beta-glucuronidase (ELTR_M4_GLCAASE)
   Eltrombopag M4 (Glucuronide Conjugate) + H2O -> D-glucuronate + H+ + Sb_Y (Intermediate Of M4)  (cytosol)
   Genes: 883064.3.143_56.peg

81. Estradiol-17-glucuronide beta-glucuronidase (ESTRADIOLGLC_GLCAASE)
   17beta-estradiol 3-glucosiduronic acid + H2O -> Estradiol c + D-glucuronate + H+  (cytosol)
   Genes: 883064.3.143_56.peg

82. Estriol-16-glucuronide beta-glucuronidase (ESTRIOLGLC_GLCAASE)
   16-Glucuronide-estriol + H2O -> Estriol c + D-glucuronate + H+  (cytosol)
   Genes: 883064.3.143_56.peg

83. Estrone-3-glucuronide beta-glucuronidase (ESTRONEGLC_GLCAASE)
   estrone 3-glucosiduronic acid + H2O -> Estrone cytosol + D-glucuronate + H+  (cytosol)
   Genes: 883064.3.143_56.peg

84. Ezetimibe Glucuronide beta-glucuronidase (EZTMB_GLC_GLCAASE)
   Ezetimibe Glucuronide + H2O -> Ezetimibe + D-glucuronate  (cytosol)
   Genes: 883064.3.143_56.peg

85. Cytosine Deaminase (5-Fluorocytosine) (FCSND)
   5-Fluorocytosine + H2O + H+ -> 5-Fluorouracil + Ammonium  (cytosol)
   Genes: 883064.3.756.peg

86. fluvstatin-glucuronide beta-glucuronidase (FVSGLUC_GLCAASE)
   fluvstatin-glucuronide + H2O -> fluvastatin + D-glucuronate  (cytosol)
   Genes: 883064.3.143_56.peg

87. des-isopropyl-dihydro-fluvastatin-tetranor-glucuronide beta-glucuronidase (FVSTETGLU_GLCAASE)
   des-isopropyl-dihydro-fluvastatin-tetranor-glucuronide + H2O -> des-isopropyl-dihydro-fluvastatin-tetranor + D-glucuronate  (cytosol)
   Genes: 883064.3.143_56.peg

88. B-Galactosidase (Lactulose), Extracellular (GALASE_LACTLe)
   H2O + Lactulose -> D-Fructose + D-Galactose  (extracellular space)
   Genes: 883064.3.1205_8.peg

89. Galantamine Glucuronide beta-glucuronidase (GLTMN_GLC_GLCAASE)
   Galantamine Glucuronide + H2O -> D-glucuronate + Galantamine  (cytosol)
   Genes: 883064.3.143_56.peg

90. Gemfibrozil 1-O-Beta-Glucuronide beta-glucuronidase (GMFL_GLC_GLCAASE)
   Gemfibrozil 1-O-Beta-Glucuronide + H2O -> D-glucuronate + Gemfibrozil + H+  (cytosol)
   Genes: 883064.3.143_56.peg

91. M3 Glucuronide beta-glucuronidase (GMFL_MIII_GLC_GLCAASE)
   M3 Glucuronide + H2O -> D-glucuronate + Gemfibrozil M3 (Benzoic Acid Metabolite) + H+  (cytosol)
   Genes: 883064.3.143_56.peg

92. M2 Glucuronide beta-glucuronidase (GMFL_MII_GLC_GLCAASE)
   M2 Glucuronide + H2O -> D-glucuronate + Gemfibrozil M2 (Benzyl Alcohol Metabolite) + H+  (cytosol)
   Genes: 883064.3.143_56.peg

93. M1 Glucuronide beta-glucuronidase (GMFL_MI_GLC_GLCAASE)
   M1 Glucuronide + H2O -> D-glucuronate + Gemfibrozil M1 (4-Ring Hydroxylated Metabolite) + H+  (cytosol)
   Genes: 883064.3.143_56.peg

94. glucuronide-thiomethyl-acetaminophen conjugate beta-glucuronidase (GTACMP_GLCAASE)
   glucuronide-thiomethyl-acetaminophen conjugate + H2O -> D-glucuronate + thiomethyl-conjugate-acetaminophen  (cytosol)
   Genes: 883064.3.143_56.peg

95. Hesperetin 3 7-Diglucuronide beta-glucuronidase (HST_37_DIGLC_GLCAASE)
   H2O + Hesperetin 3,7-Diglucuronide -> D-glucuronate + Hesperetin 7-O-Glucuronide (Aglycone Of Hesperidin)  (cytosol)
   Genes: 883064.3.143_56.peg

96. Hesperetin 7-O-Glucuronide (Aglycone Of Hesperidin) beta-glucuronidase (HST_7_GLC_GLCAASE)
   H2O + Hesperetin 7-O-Glucuronide (Aglycone Of Hesperidin) -> D-glucuronate + Hesperetin  (cytosol)
   Genes: 883064.3.143_56.peg

97. Hesperetin 3 7-Diglucuronide beta-glucuronidase (HST_37_DIGLC_GLCAASE2)
   H2O + Hesperetin 3,7-Diglucuronide -> D-glucuronate + Hesperetin 3-O-Glucuronide (Aglycone Of Hesperidin)  (cytosol)
   Genes: 883064.3.143_56.peg

98. Hesperetin 3-O-Glucuronide (Aglycone Of Hesperidin) beta-glucuronidase (HST_3_GLC_GLCAASE)
   H2O + Hesperetin 3-O-Glucuronide (Aglycone Of Hesperidin) -> D-glucuronate + Hesperetin  (cytosol)
   Genes: 883064.3.143_56.peg

99. Hesperetin 3-O-Glucuronide 7-Sulfate beta-glucuronidase (HST_3GLC_7S_GLCAASE)
   H2O + Hesperetin 3-O-Glucuronide 7-Sulfate -> D-glucuronate + H+ + Hesperetin 7-O-Sulfate  (cytosol)
   Genes: 883064.3.143_56.peg

100. Hesperetin 7-O-Glucuronide 3-Sulfate beta-glucuronidase (HST_7GLC_3S_GLCAASE)
   H2O + Hesperetin 7-O-Glucuronide 3-Sulfate -> D-glucuronate + H+ + Hesperetin 3-O-Sulfate  (cytosol)
   Genes: 883064.3.143_56.peg

101. ibuprofen acyl glucuronide beta-glucuronidase (IBUPGLUC_GLCAASE)
   H2O + ibuprofen acyl glucuronide -> D-glucuronate + H+ + ibuprofen-S  (cytosol)
   Genes: 883064.3.143_56.peg

102. Indomethacin Glucuronide beta-glucuronidase (IMN_GLC_GLCAASE)
   H2O + Indomethacin Glucuronide -> D-glucuronate + H+ + Indomethacin  (cytosol)
   Genes: 883064.3.143_56.peg

103. Indanyl Glucuronide M1 beta-glucuronidase (INV_M1_GLCAASE)
   H2O + Indanyl Glucuronide M1 -> D-glucuronate + H+ + Indinavir  (cytosol)
   Genes: 883064.3.143_56.peg

104. Isosorbide 5-Mononitrate 2-Beta-D-Glucuronide beta-glucuronidase (ISOSORBIDE_5MN_GLC_GLCAASE)
   H2O + Isosorbide 5-Mononitrate 2-Beta-D-Glucuronide -> D-glucuronate + Isosorbide 5-Mononitrate  (cytosol)
   Genes: 883064.3.143_56.peg

105. Ketoprofen Glucuronide beta-glucuronidase (KPROFEN_GLC_GLCAASE)
   H2O + Ketoprofen Glucuronide -> D-glucuronate + H+ + Ketoprofen (2-(3-Benzoylphenyl)Propionic Acid)  (cytosol)
   Genes: 883064.3.143_56.peg

106. Losartan-N1-glucuronide beta-glucuronidase (LSTN1GLUC_GLCAASE)
   H2O + Losartan-N1-glucuronide -> D-glucuronate + H+ + Losartan  (cytosol)
   Genes: 883064.3.143_56.peg

107. Losartan-M4 (glucuronide derivative) beta-glucuronidase (LSTNM4_GLCAASE)
   H2O + Losartan-M4 (glucuronide derivative) -> D-glucuronate + H+ + Losartan-E3174/ losartan-M6  (cytosol)
   Genes: 883064.3.143_56.peg

108. Losartan-N2-glucuronide / Losartan-M7 beta-glucuronidase (LSTNM7_GLCAASE)
   H2O + Losartan-N2-glucuronide / Losartan-M7 -> D-glucuronate + H+ + Losartan  (cytosol)
   Genes: 883064.3.143_56.peg

109. Midazolam-glucuronide beta-glucuronidase (MDZGLC_GLCAASE)
   H2O + Midazolam-Glucuronide -> D-glucuronate + H+ + Midazolam  (cytosol)
   Genes: 883064.3.143_56.peg

110. Midazolam Glucuronide beta-glucuronidase (MDZ_GLC_GLCAASE)
   H2O + Midazolam Glucuronide -> D-glucuronate + Midazolam  (cytosol)
   Genes: 883064.3.143_56.peg

111. Misonidazole Glucuronide beta-glucuronidase (MISO_GLC_GLCAASE)
   H2O + Misonidazole Glucuronide -> D-glucuronate + Misonidazole  (cytosol)
   Genes: 883064.3.143_56.peg

112. Morphine 3-Glucuronide beta-glucuronidase (MRPHN_3GLC_GLCAASE)
   H2O + Morphine 3-Glucuronide -> D-glucuronate + H+ + Morphine  (cytosol)
   Genes: 883064.3.143_56.peg

113. Morphine 6-Glucuronide beta-glucuronidase (MRPHN_6GLC_GLCAASE)
   H2O + Morphine 6-Glucuronide -> D-glucuronate + H+ + Morphine  (cytosol)
   Genes: 883064.3.143_56.peg

114. Metronidazole Beta-D-Glucuronide beta-glucuronidase (MTZ_GLC_GLCAASE)
   H2O + Metronidazole Beta-D-Glucuronide -> D-glucuronate + Metronidazole  (cytosol)
   Genes: 883064.3.143_56.peg

115. Nisoldipine (M5) Glucuronide beta-glucuronidase (NSLDP_M5_GLC_GLCAASE)
   H2O + Nisoldipine (M5) Glucuronide -> D-glucuronate + H+ + Nisoldipine (M5)  (cytosol)
   Genes: 883064.3.143_56.peg

116. Norverapamil Glucuronide beta-glucuronidase (NVERP_GLC_GLCAASE)
   H2O + H+ + Norverapamil Glucuronide -> D-glucuronate + Norverapamil  (cytosol)
   Genes: 883064.3.143_56.peg

117. Nitrazepam Microbiota nitroreduction (NZP_NR)
   3 H+ + 3 NADPH + Nitrazepam, Benzalin, Neozepam <-> 7-Amino Nitrozepam + 2 H2O + 3 NADP+  (cytosol)
   Genes: 883064.3.179.peg

118. N-Hydroxylated Phenacetin Glucuronide beta-glucuronidase (N_OH_PHTN_GLC_GLCAASE)
   N-Hydroxylated Phenacetin Glucuronide + H2O -> N-Hydroxylated Phenacetin + D-glucuronate  (cytosol)
   Genes: 883064.3.143_56.peg

119. O-Desmethylepigalantamine Glucuronide beta-glucuronidase (ODSM_EGLTMN_GLC_GLCAASE)
   H2O + O-Desmethylepigalantamine Glucuronide -> D-glucuronate + O-Desmethylepigalantamine  (cytosol)
   Genes: 883064.3.143_56.peg

120. O-Desmethylgalantamine Glucuronide beta-glucuronidase (ODSM_GLTMN_GLC_GLCAASE)
   H2O + O-Desmethylgalantamine Glucuronide -> D-glucuronate + O-Desmethylgalantamine  (cytosol)
   Genes: 883064.3.143_56.peg

121. Etravarine Monohydroxylated Glucuronide (M7) beta-glucuronidase (OH_ETR_GLC_GLCAASE)
   H2O + Etravarine Monohydroxylated Glucuronide (M7) -> D-glucuronate + H+ + Etravarine Monohydroxylated (M1, M2, M3)  (cytosol)
   Genes: 883064.3.143_56.peg

122. Phenobarbital O-Glucuronide beta-glucuronidase (OH_PBL_GLC_GLCAASE)
   H2O + Phenobarbital O-Glucuronide -> D-glucuronate + P-Hydroxyphenobarbital  (cytosol)
   Genes: 883064.3.143_56.peg

123. 3-(3-Hydroxyphenyl)Propionate Glucuronide beta-glucuronidase (PHPPA_GLC_GLCAASE)
   H2O + 3-(3-Hydroxyphenyl)Propionate Glucuronide -> D-glucuronate + p-hydroxyphenylpropionic acid  (cytosol)
   Genes: 883064.3.143_56.peg

124. Phenacetin Glucuronide beta-glucuronidase (PHTN_GLC_GLCAASE)
   H2O + Phenacetin Glucuronide -> N-Hydroxylated Phenacetin + D-glucuronate  (cytosol)
   Genes: 883064.3.143_56.peg

125. Probenecid Acyl Beta-D-Glucuronide beta-glucuronidase (PROB_GLC_GLCAASE)
   H2O + Probenecid Acyl Beta-D-Glucuronide -> D-glucuronate + H+ + Probenecid  (cytosol)
   Genes: 883064.3.143_56.peg

126. Prontosil Glucuronide beta-glucuronidase (PRONT_GLC_GLCAASE)
   H2O + Prontosil Glucuronide -> D-glucuronate + Prontosil  (cytosol)
   Genes: 883064.3.143_56.peg

127. Propranolol Glucuronide beta-glucuronidase (PROPL_GLC_GLCAASE)
   H2O + Propranolol Glucuronide -> D-glucuronate + Propranolol  (cytosol)
   Genes: 883064.3.143_56.peg

128. Paroxetine Mii Glucuronide beta-glucuronidase (PRX_MII_GLC_GLCAASE)
   H2O + Paroxetine Mii Glucuronide -> D-glucuronate + H+ + Paroxetine Mii  (cytosol)
   Genes: 883064.3.143_56.peg

129. Paroxetine Mi Glucuronide beta-glucuronidase (PRX_MI_GLC_GLCAASE)
   H2O + Paroxetine Mi Glucuronide -> D-glucuronate + H+ + Paroxetine Mi  (cytosol)
   Genes: 883064.3.143_56.peg

130. pitavastatin-glucuronide beta-glucuronidase (PTVSTGLUC_GLCAASE)
   2 H2O + pitavastatin-glucuronide -> 2 D-glucuronate + 2 H+ + pitavastatin  (cytosol)
   Genes: 883064.3.143_56.peg

131. pravastatin glucuronide beta-glucuronidase (PVSGLUC_GLCAASE)
   H2O + pravastatin glucuronide -> D-glucuronate + pravastatin  (cytosol)
   Genes: 883064.3.143_56.peg

132. Lactam N-Glucuronide Of R406 beta-glucuronidase (R406_GLC_GLCAASE)
   H2O + Lactam N-Glucuronide Of R406 -> D-glucuronate + H+ + R406  (cytosol)
   Genes: 883064.3.143_56.peg

133. Glucuronide R529 beta-glucuronidase (R529_GLC_GLCAASE)
   H2O + Glucuronide R529 -> D-glucuronate + H+ + R529  (cytosol)
   Genes: 883064.3.143_56.peg

134. Regorafenib-glucuronide beta-glucuronidase (REGFNB_GLC_GLCAASE)
   H2O + regorafenib-N-ß-glucuronide -> D-glucuronate + H+ + Regorafenib  (cytosol)
   Genes: 883064.3.143_56.peg

135. Repaglinide Acyl-Beta-D-Glucuronide beta-glucuronidase (REP_GLC_GLCAASE)
   H2O + Repaglinide Acyl-Beta-D-Glucuronide -> D-glucuronate + H+ + Repaglinide  (cytosol)
   Genes: 883064.3.143_56.peg

136. SKF 104557 Carbamyl Glucuronide beta-glucuronidase (RPN_104557_CB_GLC_GLCAASE)
   H2O + SKF 104557 Carbamyl Glucuronide -> CO2 + D-glucuronate + H+ + SKF 104557 (N-Despropyl Ropinirole)  (cytosol)
   Genes: 883064.3.143_56.peg

137. SKF 96990 Glucuronide beta-glucuronidase (RPN_96990_GLC_GLCAASE)
   H2O + SKF 96990 Glucuronide -> D-glucuronate + SKF 96990  (cytosol)
   Genes: 883064.3.143_56.peg

138. SKF 89124 Glucuronide beta-glucuronidase (RPN_OH_GLC_GLCAASE)
   H2O + SKF 89124 Glucuronide -> D-glucuronate + Hydroxy Ropinirole  (cytosol)
   Genes: 883064.3.143_56.peg

139. rosuvastatin-glucuronide beta-glucuronidase (RSVGLUC_GLCAASE)
   2 H2O + rosuvastatin-glucuronide -> 2 D-glucuronate + 2 H+ + rosuvastatin  (cytosol)
   Genes: 883064.3.143_56.peg

140. R-6-Hydroxywarfarin Glucuronate beta-glucuronidase (R_6OH_WARF_GLC_GLCAASE)
   R-6-Hydroxywarfarin Glucuronate + H2O -> R-6-Hydroxywarfarin + D-glucuronate + 2 H+  (cytosol)
   Genes: 883064.3.143_56.peg

141. R-7-Hydroxy Warfarin Glucuronate beta-glucuronidase (R_7OH_WARF_GLC_GLCAASE)
   R-7-Hydroxy Warfarin Glucuronate + H2O -> R-7-Hydroxywarfarin + D-glucuronate + 2 H+  (cytosol)
   Genes: 883064.3.143_56.peg

142. R-8-Hydroxywarfarin Glucuronate beta-glucuronidase (R_8OH_WARF_GLC_GLCAASE)
   R-8-Hydroxywarfarin Glucuronate + H2O -> R-8-Hydroxywarfarin + D-glucuronate + 2 H+  (cytosol)
   Genes: 883064.3.143_56.peg

143. SCH 488128 beta-glucuronidase (SCH_488128_GLCAASE)
   H2O + SCH 488128 -> Ezetimibe + D-glucuronate  (cytosol)
   Genes: 883064.3.143_56.peg

144. SCH 57871 Glucuronide beta-glucuronidase (SCH_57871_GLC_GLCAASE)
   H2O + SCH 57871 Glucuronide -> D-glucuronate + SCH 57871  (cytosol)
   Genes: 883064.3.143_56.peg

145. Nw 1689 Acyl Glucuronide beta-glucuronidase (SFND_1689_GLC_GLCAASE)
   H2O + Nw 1689 Acyl Glucuronide -> D-glucuronate + H+ + Nw 1689 (N-Dealkylated Safinamide)  (cytosol)
   Genes: 883064.3.143_56.peg

146. Sulfathiazole Glucuronide beta-glucuronidase (SFTZ_GLC_GLCAASE)
   H2O + Sulfathiazole Glucuronide -> D-glucuronate + Sulfathiazole  (cytosol)
   Genes: 883064.3.143_56.peg

147. simvastatin-acyl-glucuronide beta-glucuronidase (SIMVGLUC_GLCAASE)
   H2O + simvastatin-acyl-glucuronide -> D-glucuronate + H+ + simvastatin dihydroxy acid form  (cytosol)
   Genes: 883064.3.143_56.peg

148. 2-Sulfamoylacetylphenol Glucuronide beta-glucuronidase (SMAP_GLC_GLCAASE)
   H2O + 2-Sulfamoylacetylphenol Glucuronide -> D-glucuronate + H+ + 2-Sulfamoylacetylphenol  (cytosol)
   Genes: 883064.3.143_56.peg

149. SN38 glucuronide beta-glucuronidase (SN38G_GLCAASE)
   H2O + SN38 glucuronide -> D-glucuronate + H+ + SN-38  (cytosol)
   Genes: 883064.3.143_56.peg

150. Sulfinpyrazone Glucuronide beta-glucuronidase (SPZ_GLC_GLCAASE)
   H2O + Sulfinpyrazone Glucuronide -> D-glucuronate + Sulfinpyrazone  (cytosol)
   Genes: 883064.3.143_56.peg

151. Sulfinpyrazone Sulfone Glucuronide beta-glucuronidase (SPZ_SFN_GLC_GLCAASE)
   H2O + Sulfinpyrazone Sulfone Glucuronide -> D-glucuronate + Sulfinpyrazone Sulfone  (cytosol)
   Genes: 883064.3.143_56.peg

152. Sitagliptin M3 (Ether Glucuronide Conjugate Of A Hydroxylated Derivative) beta-glucuronidase (STG_M3_GLCAASE)
   H2O + Sitagliptin M3 (Ether Glucuronide Conjugate Of A Hydroxylated Derivative) -> D-glucuronate + Sitagliptin  (cytosol)
   Genes: 883064.3.143_56.peg

153. Sitagliptin M4 (N-Carbomyl Glucuronide Conjugate) beta-glucuronidase (STG_M4_GLCAASE)
   H2O + H+ + Sitagliptin M4 (N-Carbomyl Glucuronide Conjugate) -> CO2 + D-glucuronate + Sitagliptin  (cytosol)
   Genes: 883064.3.143_56.peg

154. S-4-Hydroxywarfarin Glucuronate beta-glucuronidase (S_4OH_WARF_GLC_GLCAASE)
   S-4-Hydroxywarfarin Glucuronate + H2O -> S-4-Hydroxywarfarin + D-glucuronate + 2 H+  (cytosol)
   Genes: 883064.3.143_56.peg

155. S-6-Hydroxywarfarin Glucuronate beta-glucuronidase (S_6OH_WARF_GLC_GLCAASE)
   S-6-Hydroxywarfarin Glucuronate + H2O -> S-6-Hydroxywarfarin + D-glucuronate + 2 H+  (cytosol)
   Genes: 883064.3.143_56.peg

156. N-(2-Methyl-3-Chlorophenyl)-Anthranilic Acid beta-glucuronidase (TAT_GLCAASE)
   H2O + N-(2-Methyl-3-Chlorophenyl)-Anthranilic Acid -> D-glucuronate + H+ + Tolfenamic Acid  (cytosol)
   Genes: 883064.3.143_56.peg

157. Troglitazone Glucuronide beta-glucuronidase (TGZ_GLC_GLCAASE)
   H2O + Troglitazone Glucuronide -> D-glucuronate + Troglitazone  (cytosol)
   Genes: 883064.3.143_56.peg

158. N-(2-Hydroxymethyl-3-Chlorophenyl)-Anthranilic Acid beta-glucuronidase (TLF_A_M1_GLCAASE)
   H2O + N-(2-Hydroxymethyl-3-Chlorophenyl)-Anthranilic Acid -> D-glucuronate + H+ + Tolfenamic Acid 2  (cytosol)
   Genes: 883064.3.143_56.peg

159. N-(2-Hydroxymethyl-3-Chloro-4-Hydroxyphenyl)-Anthranilic Acid beta-glucuronidase (TLF_A_M2_GLCAASE)
   H2O + N-(2-Hydroxymethyl-3-Chloro-4-Hydroxyphenyl)-Anthranilic Acid -> D-glucuronate + H+ + Tolfenamic Acid 2A  (cytosol)
   Genes: 883064.3.143_56.peg

160. N-(2-Formyl-3-Chlorophenyl) Anthranilic Acid beta-glucuronidase (TLF_A_M3_GLCAASE)
   H2O + N-(2-Formyl-3-Chlorophenyl) Anthranilic Acid -> D-glucuronate + H+ + Tolfenamic Acid 3  (cytosol)
   Genes: 883064.3.143_56.peg

161. Tolfenamic Acid M4A beta-glucuronidase (TLF_A_M4A_GLCAASE)
   H2O + Tolfenamic Acid M4A -> D-glucuronate + H+ + Tolfenamic Acid 1A  (cytosol)
   Genes: 883064.3.143_56.peg

162. N-(2-Methyl-3- Chloro-4-Hydroxyphenyl)-Anthranilic Acid beta-glucuronidase (TLF_A_M4_GLCAASE)
   H2O + N-(2-Methyl-3- Chloro-4-Hydroxyphenyl)-Anthranilic Acid -> D-glucuronate + H+ + Tolfenamic Acid 1A  (cytosol)
   Genes: 883064.3.143_56.peg

163. Tolfenamic Acid M5A beta-glucuronidase (TLF_A_M5A_GLCAASE)
   H2O + Tolfenamic Acid M5A -> D-glucuronate + Tolfenamic Acid 1B  (cytosol)
   Genes: 883064.3.143_56.peg

164. Tolfenamic Acid M5B beta-glucuronidase (TLF_A_M5B_GLCAASE)
   H2O + Tolfenamic Acid M5B -> D-glucuronate + N-(2-Methyl-3-Chloro-5-Hydroxyphenyl)-Anthranilic Acid  (cytosol)
   Genes: 883064.3.143_56.peg

165. N-(2-Methyl-3-Chloro-5-Hydroxyphenyl)-Anthranilic Acid beta-glucuronidase (TLF_A_M5_GLCAASE)
   H2O + N-(2-Methyl-3-Chloro-5-Hydroxyphenyl)-Anthranilic Acid -> D-glucuronate + H+ + Tolfenamic Acid 1B  (cytosol)
   Genes: 883064.3.143_56.peg

166. N-(2-Carboxy-3-Chlorophenyl)-Anthranilic Acid beta-glucuronidase (TLF_A_M6_GLCAASE)
   H2O + N-(2-Carboxy-3-Chlorophenyl)-Anthranilic Acid -> D-glucuronate + H+ + Tolfenamic Acid 4  (cytosol)
   Genes: 883064.3.143_56.peg

167. N-(2-Methyl-3-Chloro-4-Metoxyphenyl)-Anthranilic Acid beta-glucuronidase (TLF_A_M9_GLCAASE)
   H2O + N-(2-Methyl-3-Chloro-4-Metoxyphenyl)-Anthranilic Acid -> D-glucuronate + H+ + Tolfenamic Acid 1X  (cytosol)
   Genes: 883064.3.143_56.peg

168. Telmisartan Glucuronide beta-glucuronidase (TLMS_GLC_GLCAASE)
   H2O + Telmisartan Glucuronide -> D-glucuronate + H+ + Telmisartan  (cytosol)
   Genes: 883064.3.143_56.peg

169. Tolcapone N-Acetyl Amino Glucuronide beta-glucuronidase (TOLCP_AC_GLC_GLCAASE)
   H2O + Tolcapone N-Acetyl Amino Glucuronide -> D-glucuronate + Tolcapone N-Acetyl Amino Metabolite  (cytosol)
   Genes: 883064.3.143_56.peg

170. Tolcapone Amine Glucuronide beta-glucuronidase (TOLCP_AM_GLC_GLCAASE)
   H2O + Tolcapone Amine Glucuronide -> D-glucuronate + Tolcapone Amine Derivative  (cytosol)
   Genes: 883064.3.143_56.peg

171. Tolcapone 3-Beta-D-Glucuronide beta-glucuronidase (TOLCP_GLC_GLCAASE)
   H2O + Tolcapone 3-Beta-D-Glucuronide -> D-glucuronate + Tolcapone  (cytosol)
   Genes: 883064.3.143_56.peg

172. Tempol 1-O-Glucuronide And 4-O-Glucoside beta-glucuronidase (TPNO_1GLC_4G_GLCAASE)
   H2O + Tempol 1-O-Glucuronide And 4-O-Glucoside -> D-glucuronate + H+ + Tempol 4-O-Glucoside  (cytosol)
   Genes: 883064.3.143_56.peg

173. Tempol 4-O-Glucuronide beta-glucuronidase (TPNO_4GLC_GLCAASE)
   H2O + Tempol 4-O-Glucuronide -> D-glucuronate + H+ + Tempol Hydroxylamine  (cytosol)
   Genes: 883064.3.143_56.peg

174. thiomethyl-sulphoxide-acetaminophen-glucuronide beta-glucuronidase (TSACMGLUC_GLCAASE)
   H2O + thiomethyl-sulphoxide-acetaminophen-glucuronide -> D-glucuronate + thiomethyl-sulphoxide-conjugate-acetaminophen  (cytosol)
   Genes: 883064.3.143_56.peg

175. Eltrombopag M3 (Glucuronide Conjugate) beta-glucuronidase (ELTR_M3_GLCAASE)
   2 S-Adenosyl-L-homocysteine + Eltrombopag M3 (Glucuronide Conjugate) + 4 H+ + 2 NADH -> 2 S-Adenosyl-L-methionine + D-glucuronate + 2 NAD+ + Sb-611855 (Intermediate Of M3)  (cytosol)
   Genes: 883064.3.143_56.peg

176. glucuronide-conjugate of 3-methoxy-acetaminophen beta-glucuronidase (GLC3MEACP_GLCAASE)
   S-Adenosyl-L-methionine + glucuronide-conjugate of 3-methoxy-acetaminophen + H2O -> 3-methoxy-acetaminophen + S-Adenosyl-L-homocysteine + D-glucuronate + H+  (cytosol)
   Genes: 883064.3.143_56.peg

Genes: 883064.3.143_56.peg, 883064.3.179.peg, 883064.3.2334.peg, 883064.3.756.peg, 883064.3.1205_8.peg